Nitrogen cycle - Lysobacter antibioticus ATCC 29479
KEGG pathway laq01310
Organism: Lysobacter antibioticus ATCC 29479 (Prokaryotes > Bacteria > other Gammaproteobacteria > Lysobacter)
Derived from the reference map by orthology, which does not show that the pathway is active here.
Class: Pathway map

Assimilatory nitrate reduction, nitrate => ammonia (module M00531, complete in this genome)
Step 1: Nitrate => Nitrite. Nitrite + Acceptor + H2O <=> Nitrate + Reduced acceptor (R00798, EC 1.7.99.-). Catalysed by assimilatory nitrate reductase catalytic subunit: GLA29479_1793; nitrate reductase (cytochrome): napA (GLA29479_3638); nitrate reductase (cytochrome), electron transfer subunit: GLA29479_3639.
Step 2: Nitrite => Ammonia. Ammonia + 3 NAD+ + 2 H2O <=> Nitrite + 3 NADH + 3 H+ (R00787, EC 1.7.1.4). Catalysed by nitrite reductase [NAD(P)H] small subunit: nirD (GLA29479_1792); nitrite reductase [NAD(P)H] large subunit: nirB (GLA29479_1791). Alternatively: Ammonia + 3 NADP+ + 2 H2O <=> Nitrite + 3 NADPH + 3 H+ (R00789, EC 1.7.1.4). Catalysed by nitrite reductase [NAD(P)H] small subunit: nirD; nitrite reductase [NAD(P)H] large subunit: nirB.

Further reactions
Nitrate => Nitrite. 2 Ferrocytochrome + Nitrate <=> 2 Ferricytochrome + Nitrite + H2O (R03071, EC 1.9.6.1). Catalysed by nitrate reductase (cytochrome): napA.

Modules complete in this genome
Assimilatory nitrate reduction, nitrate => ammonia (M00531)
